Lipoic acid metabolism - Wolbachia endosymbiont of Cruorifilaria tuberocauda
KEGG pathway wet00785
Organism: Wolbachia endosymbiont of Cruorifilaria tuberocauda (Prokaryotes > Bacteria > Alphaproteobacteria > Wolbachia)
Projected from a reference pathway through KEGG orthologs, so not all of it need apply to this organism.
Class: Metabolism > Metabolism of cofactors and vitamins

Pyruvate oxidation, pyruvate => acetyl-CoA (module M00307, complete in this genome):
(1) Pyruvate + Thiamin diphosphate => 2-(alpha-Hydroxyethyl)thiamine diphosphate. Pyruvate + Thiamin diphosphate <=> 2-(alpha-Hydroxyethyl)thiamine diphosphate + CO2 (R00014, EC 1.2.4.1). Catalysed by pyruvate dehydrogenase E1 component subunit alpha: pdhA (GOY13_02105); pyruvate dehydrogenase E1 component subunit beta: GOY13_01990.
(2) 2-(alpha-Hydroxyethyl)thiamine diphosphate + Enzyme N6-(lipoyl)lysine <=> [Dihydrolipoyllysine-residue acetyltransferase] S-acetyldihydrolipoyllysine + Thiamin diphosphate (R03270, EC 1.2.4.1). Catalysed by pyruvate dehydrogenase E1 component subunit alpha: pdhA; pyruvate dehydrogenase E1 component subunit beta: GOY13_01990.
(3) [Dihydrolipoyllysine-residue acetyltransferase] S-acetyldihydrolipoyllysine => Acetyl-CoA + Enzyme N6-(dihydrolipoyl)lysine. Acetyl-CoA + Enzyme N6-(dihydrolipoyl)lysine <=> CoA + [Dihydrolipoyllysine-residue acetyltransferase] S-acetyldihydrolipoyllysine (R02569, EC 2.3.1.12). Catalysed by pyruvate dehydrogenase E2 component (dihydrolipoyllysine-residue acetyltransferase): GOY13_01035.
- Alternative to steps 1-3: Pyruvate => Acetyl-CoA. Pyruvate + CoA + NAD+ <=> Acetyl-CoA + CO2 + NADH + H+ (R00209, EC 1.2.1.104). Catalysed by pyruvate dehydrogenase E1 component subunit alpha: pdhA; pyruvate dehydrogenase E1 component subunit beta: GOY13_01990; dihydrolipoyl dehydrogenase: lpdA (GOY13_02410), lpdA (GOY13_03275); pyruvate dehydrogenase E2 component (dihydrolipoyllysine-residue acetyltransferase): GOY13_01035.
(4) Enzyme N6-(dihydrolipoyl)lysine <=> Enzyme N6-(lipoyl)lysine. Enzyme N6-(dihydrolipoyl)lysine + NAD+ <=> Enzyme N6-(lipoyl)lysine + NADH + H+ (R07618, EC 1.8.1.4). Catalysed by dihydrolipoyl dehydrogenase: lpdA.

Lipoic acid biosynthesis, plants and bacteria, octanoyl-ACP => dihydrolipoyl-E2/H (module M00881, complete in this genome):
(1) Octanoyl-[acp] => [Lipoyl-carrier protein E2]-N6-octanoyl-L-lysine. Octanoyl-[acp] + Lipoyl-carrier protein E2 <=> [Lipoyl-carrier protein E2]-N6-octanoyl-L-lysine + Acyl-carrier protein (R12427, EC 2.3.1.181). Catalysed by lipoyl(octanoyl) transferase: lipB (GOY13_00600).
(2) [Lipoyl-carrier protein E2]-N6-octanoyl-L-lysine => Enzyme N6-(dihydrolipoyl)lysine. [Lipoyl-carrier protein E2]-N6-octanoyl-L-lysine + [Fe-S] cluster scaffold protein carrying a [4Fe-4S]2+ cluster + 2 S-Adenosyl-L-methionine + 2 Reduced [2Fe-2S] ferredoxin + 8 H+ <=> Enzyme N6-(dihydrolipoyl)lysine + [Fe-S] cluster scaffold protein + 2 Hydrogen sulfide + 4 Fe2+ + 2 L-Methionine + 2 5'-Deoxyadenosine + 2 Oxidized [2Fe-2S] ferredoxin (R12423, EC 2.8.1.8). Catalysed by lipoyl synthase: lipA (GOY13_02435).
(3) From the substrate of step 1: Octanoyl-[acp] => [Glycine cleavage system H]-N6-octanoyl-L-lysine. Octanoyl-[acp] + Glycine cleavage system H <=> [Glycine cleavage system H]-N6-octanoyl-L-lysine + Acyl-carrier protein (R12428, EC 2.3.1.181). Catalysed by lipoyl(octanoyl) transferase: lipB.
(4) [Glycine cleavage system H]-N6-octanoyl-L-lysine => Dihydrolipoylprotein. [Glycine cleavage system H]-N6-octanoyl-L-lysine + [Fe-S] cluster scaffold protein carrying a [4Fe-4S]2+ cluster + 2 S-Adenosyl-L-methionine + 2 Reduced [2Fe-2S] ferredoxin + 8 H+ <=> Dihydrolipoylprotein + [Fe-S] cluster scaffold protein + 2 Hydrogen sulfide + 4 Fe2+ + 2 L-Methionine + 2 5'-Deoxyadenosine + 2 Oxidized [2Fe-2S] ferredoxin (R12424, EC 2.8.1.8). Catalysed by lipoyl synthase: lipA.

Further reactions:
- Dihydrolipoylprotein <=> Lipoylprotein. Dihydrolipoylprotein + NAD+ <=> Lipoylprotein + NADH + H+ (R03815, EC 1.8.1.4). Catalysed by dihydrolipoyl dehydrogenase: lpdA.
- 2-Oxoglutarate + Thiamin diphosphate => 3-Carboxy-1-hydroxypropyl-ThPP. 2-Oxoglutarate + Thiamin diphosphate <=> 3-Carboxy-1-hydroxypropyl-ThPP + CO2 (R00621, EC 1.2.4.2). Catalysed by 2-oxoglutarate dehydrogenase E1 component: GOY13_01640.
- 3-Carboxy-1-hydroxypropyl-ThPP + Enzyme N6-(lipoyl)lysine <=> [Dihydrolipoyllysine-residue succinyltransferase] S-succinyldihydrolipoyllysine + Thiamin diphosphate (R03316, EC 1.2.4.2). Catalysed by 2-oxoglutarate dehydrogenase E1 component: GOY13_01640.
- [Dihydrolipoyllysine-residue succinyltransferase] S-glutaryldihydrolipoyllysine => Enzyme N6-(dihydrolipoyl)lysine + Glutaryl-CoA. Glutaryl-CoA + Enzyme N6-(dihydrolipoyl)lysine <=> CoA + [Dihydrolipoyllysine-residue succinyltransferase] S-glutaryldihydrolipoyllysine (R02571, EC 2.3.1.61). Catalysed by 2-oxoglutarate dehydrogenase E2 component (dihydrolipoamide succinyltransferase): odhB (GOY13_01075).
- [Dihydrolipoyllysine-residue succinyltransferase] S-succinyldihydrolipoyllysine => Succinyl-CoA + Enzyme N6-(dihydrolipoyl)lysine. Succinyl-CoA + Enzyme N6-(dihydrolipoyl)lysine <=> CoA + [Dihydrolipoyllysine-residue succinyltransferase] S-succinyldihydrolipoyllysine (R02570, EC 2.3.1.61). Catalysed by 2-oxoglutarate dehydrogenase E2 component (dihydrolipoamide succinyltransferase): odhB.

Modules complete in this genome:
- Pyruvate oxidation, pyruvate => acetyl-CoA (M00307)
- Lipoic acid biosynthesis, plants and bacteria, octanoyl-ACP => dihydrolipoyl-E2/H (M00881)
